MetaCyc:TCA cycle II (plants and fungi) in an organism or community that the file does not name
Subsystem of Model Exported from COBRA Toolbox (emilpaulitz/PCM), a genome-scale metabolic model of an organism or community that the file does not name. It holds 4 reactions and 31 genes.

1. (S)-malate:NAD+ oxidoreductase (R00342), EC 1.1.1.37
   NAD+ + Malate <-> NADH + Oxaloacetate + H+, proton  (chloroplast)
   Genes: LOC107769200 or LOC107783258 or LOC107788327 or LOC107791360 or LOC107821463

2. acetyl-CoA:oxaloacetate C-acetyltransferase (thioester-hydrolysing) (R00351), EC 2.3.3.1, 2.3.3.3, 2.3.3.5, 2.3.3.16
   H2O, water + [FA0705] CoA 2:0 [Acetyl coenzyme A] + Oxaloacetate -> CoA + H+, proton + Citrate  (chloroplast)
   Genes: lcl_NW_015904983.1_prot_XP_016455133.1_49090 or lcl_NW_015920193.1_prot_XP_016469377.1_61924 or lcl_NW_015920193.1_prot_XP_016469378.1_61925

3. citrate hydro-lyase (cis-aconitate-forming) (R01325), EC 4.2.1.3
   Citrate <-> H2O, water + cis-Aconitate  (chloroplast)
   Genes: LOC107759563 or LOC107774559 or LOC107776610 or LOC107778837 or LOC107779772 or LOC107825601 or lcl_NW_015841390.1_prot_XP_016507965.1_21036 or lcl_NW_015867185.1_prot_XP_016433016.1_29207 or lcl_NW_015899629.1_prot_XP_016449602.1_44132 or lcl_NW_015899629.1_prot_XP_016449603.1_44133 or lcl_NW_015899629.1_prot_XP_016449604.1_44134 or lcl_NW_015901968.1_prot_XP_016452008.1_46293 or lcl_NW_015904475.1_prot_XP_016454642.1_48648

4. 2-oxoglutarate:NAD+ 2-oxidoreductase (CoA-succinylating); (R08549), EC 1.2.1.105
   NAD+ + CoA + alpha-Ketoglutarate, 2-Oxoglutarate -> NADH + CO2, carbon dioxide + H+, proton + Succinyl-CoA  (chloroplast)
   Genes: lcl_NW_015813526.1_prot_XP_016497573.1_11689 or lcl_NW_015813526.1_prot_XP_016497574.1_11690 or lcl_NW_015813526.1_prot_XP_016497575.1_11691 or lcl_NW_015834742.1_prot_XP_016505712.1_19018 or lcl_NW_015834742.1_prot_XP_016505713.1_19019 or lcl_NW_015895202.1_prot_XP_016447640.1_42379 or lcl_NW_015908520.1_prot_XP_016458638.1_52243 or lcl_NW_015910226.1_prot_XP_016460300.1_53736 or lcl_NW_015910226.1_prot_XP_016460302.1_53735 or lcl_NW_015936375.1_prot_XP_016481984.1_73258
   Note: Evidence and GPR from Uniprot or BRENDA

Genes: LOC107769200, LOC107783258, LOC107788327, LOC107791360, LOC107821463, lcl_NW_015904983.1_prot_XP_016455133.1_49090, lcl_NW_015920193.1_prot_XP_016469377.1_61924, lcl_NW_015920193.1_prot_XP_016469378.1_61925, LOC107759563, LOC107774559, LOC107776610, LOC107778837, LOC107779772, LOC107825601, lcl_NW_015841390.1_prot_XP_016507965.1_21036, lcl_NW_015867185.1_prot_XP_016433016.1_29207, lcl_NW_015899629.1_prot_XP_016449602.1_44132, lcl_NW_015899629.1_prot_XP_016449603.1_44133, lcl_NW_015899629.1_prot_XP_016449604.1_44134, lcl_NW_015901968.1_prot_XP_016452008.1_46293, lcl_NW_015904475.1_prot_XP_016454642.1_48648, lcl_NW_015813526.1_prot_XP_016497573.1_11689, lcl_NW_015813526.1_prot_XP_016497574.1_11690, lcl_NW_015813526.1_prot_XP_016497575.1_11691, lcl_NW_015834742.1_prot_XP_016505712.1_19018, lcl_NW_015834742.1_prot_XP_016505713.1_19019, lcl_NW_015895202.1_prot_XP_016447640.1_42379, lcl_NW_015908520.1_prot_XP_016458638.1_52243, lcl_NW_015910226.1_prot_XP_016460300.1_53736, lcl_NW_015910226.1_prot_XP_016460302.1_53735, lcl_NW_015936375.1_prot_XP_016481984.1_73258